One subsystem of AGORA2 Citrobacter nov ERR2221352, a genome-scale metabolic model of Citrobacter nov ERR2221352, version 2.01: 10 reactions and 8 genes.

1. acetyl-CoA C-acyltransferase (butanoyl-CoA) (r), EC 2.3.1.16
   Acetyl-CoA + Butanoyl-CoA ⇌ 3-Oxohexanoyl-CoA + CoA  (cytosol)
   Genes: (ERR2221352.contigs.RAST.CDS.4405 or ERR2221352.contigs.RAST.CDS.344 or ERR2221352.contigs.RAST.CDS.3451) or (ERR2221352.contigs.RAST.CDS.4405 or ERR2221352.contigs.RAST.CDS.3685 or ERR2221352.contigs.RAST.CDS.3451 or ERR2221352.contigs.RAST.CDS.344)

2. acetyl-CoA C-acyltransferase (hexanoyl-CoA) (r), EC 2.3.1.16
   Acetyl-CoA + Hexanoyl-CoA (n-C6:0CoA) ⇌ 3-Oxooctanoyl-CoA + CoA  (cytosol)
   Genes: ERR2221352.contigs.RAST.CDS.4405 or ERR2221352.contigs.RAST.CDS.344 or ERR2221352.contigs.RAST.CDS.3451

3. acetyl-CoA C-acyltransferase (octanoyl-CoA) (r), EC 2.3.1.16
   Acetyl-CoA + Octanoyl-CoA (n-C8:0CoA) ⇌ 3-Oxodecanoyl-CoA + CoA  (cytosol)
   Genes: ERR2221352.contigs.RAST.CDS.4405 or ERR2221352.contigs.RAST.CDS.3451 or ERR2221352.contigs.RAST.CDS.344

4. acetyl-CoA C-acyltransferase (decanoyl-CoA) (r), EC 2.3.1.16
   Acetyl-CoA + Decanoyl-CoA (n-C10:0CoA) ⇌ 3-Oxododecanoyl-CoA + CoA  (cytosol)
   Genes: ERR2221352.contigs.RAST.CDS.4405 or ERR2221352.contigs.RAST.CDS.344 or ERR2221352.contigs.RAST.CDS.3451

5. acetyl-CoA C-acyltransferase (dodecanoyl-CoA) (r), EC 2.3.1.16
   Acetyl-CoA + Dodecanoyl-CoA (n-C12:0CoA) ⇌ 3-Oxotetradecanoyl-CoA + CoA  (cytosol)
   Genes: ERR2221352.contigs.RAST.CDS.3451 or ERR2221352.contigs.RAST.CDS.344 or ERR2221352.contigs.RAST.CDS.4405

6. acetyl-CoA C-acyltransferase (tetradecanoyl-CoA) (r), EC 2.3.1.16
   Acetyl-CoA + Tetradecanoyl-CoA (n-C14:0CoA) ⇌ 3-oxopalmitoyl-CoA(4-) + CoA  (cytosol)
   Genes: ERR2221352.contigs.RAST.CDS.4405 or ERR2221352.contigs.RAST.CDS.3451 or ERR2221352.contigs.RAST.CDS.344

7. Acetyl Coenzyme A Acp Transacylase, EC 2.3.1.38
   acyl carrier protein + Acetyl-CoA ⇌ Acetyl-ACP + CoA  (cytosol)
   Genes: ERR2221352.contigs.RAST.CDS.2853 and ERR2221352.contigs.RAST.CDS.2857

8. Butyrobetainyl-CoA conversion to crotonobetainyl-CoA
   gamma-butyrobetainyl-CoA + NAD+ ⇌ crotonobetainyl-CoA + H+ + NADH  (cytosol)

9. crotonobetainyl-CoA: carnitine CoA transferase, EC 2.8.3.21
   L-Carnitine + crotonobetainyl-CoA ⇌ L-Carnitinyl-CoA + crotonobetaine  (cytosol)
   Genes: ERR2221352.contigs.RAST.CDS.2484

10. Malonyl Coenzyme A-Acp Transacylase, EC 2.3.1.85
   acyl carrier protein + Malonyl-CoA ⇌ CoA + Malonyl-[acyl-carrier protein]  (cytosol)
   Genes: ERR2221352.contigs.RAST.CDS.2854

Subsystem: Fatty acid oxidation